One subsystem of . (ModelSEED/MicrobiomeNotebooks), a genome-scale metabolic model of Clostridium sp. ATCC 29733: 6 reactions and 1 gene.
The model file names no subsystems; reactions are grouped by the subsystem or pathway that their identifiers have in BiGG, VMH, KEGG or MetaCyc, so a group may be only a fragment of its pathway.

- ATP + Riboflavin ⇌ ADP + FMN + H+ in the cytosol. ATP:riboflavin 5'-phosphotransferase (EC 2.7.1.26), encoded by LBOGMJ_12325.
- ATP + FMN → PPi + FAD in the cytosol. ATP:FMN adenylyltransferase (EC 2.7.7.2), encoded by LBOGMJ_12325.
- 3 H2O + GTP → 2,5-Diamino-6-(5'-phosphoribosylamino)-4-pyrimidineone + PPi + Formate + 3 H+ in the cytosol. GTP 7,8-8,9-dihydrolase (diphosphate-forming) (EC 3.5.4.25), no gene assigned.
- H2O + H+ + 2,5-Diamino-6-(5'-phosphoribosylamino)-4-pyrimidineone → 5-Amino-6--5-phosphoribosylaminouracil + NH3 in the cytosol. 2,5-Diamino-6-hydroxy-4-(5-phosphoribosylamino)-pyrimidine 2-aminohydrolase (EC 3.5.4.26), no gene assigned.
- NADPH + H+ + 5-Amino-6--5-phosphoribosylaminouracil → NADP + 5-Amino-6--5-phosphoribitylaminouracil in the cytosol. 5-amino-6-(5-phosphoribitylamino)uracil:NADP+ 1'-oxidoreductase (EC 1.1.1.193), no gene assigned.
- 5-Amino-6--5-phosphoribitylaminouracil + H2O → 4--1-D-Ribitylamino-5-aminouracil + Phosphate in the cytosol. pyrimidine phosphatase (EC 3.1.3.-, 3.1.3.104), no gene assigned.

Subsystem: Riboflavin metabolism